Oxidative Phosphorylation in an organism or community that the file does not name
Subsystem of eciCHO3595_unblocked (LewisLabUCSD/iCHO3K), a genome-scale metabolic model of an organism or community that the file does not name. It holds 9 reactions and 129 genes.
The model file names no subsystems; reactions are grouped by the subsystem or pathway that their identifiers have in BiGG, VMH, KEGG or MetaCyc, so a group may be only a fragment of its pathway.

1. ATP synthase (four protons for one ATP) (ATPS4m), EC 3.6.3.14
   adp c10h12n5o10p2 [mitochondrion] + phosphate [mitochondrion] + 4 H+ [mitochondrial intermembrane space] → h2o [mitochondrion] + 3 H+ [mitochondrion] + atp c10h12n5o13p3 [mitochondrion]
   Genes: G_100770431 and G_100763024 and G_100760824 and G_100766108 and (G_103162776 or G_100762406) and G_3979188 and G_100774535 and (G_100772366 or G_100771114 or G_100752739 or G_100754380) and G_100771541 and G_100766302 and G_103160361 and (G_100757815 or G_100769978) and G_100756936 and G_3979187 and G_100770122 and G_100754752

2. Complex II reaction for respiratory chain (FADH2ETC)
   ubiquinone-10 + FADH2 → ubiquinol-10 + FAD  (mitochondrion)
   Genes: G_100763190 or (G_100753078 and G_100758144)

3. NADH dehydrogenase, mitochondrial (NADH2_u10m)
   5 H+ [mitochondrion] + NADH [mitochondrion] + ubiquinone-10 [mitochondrion] → NAD+ [mitochondrion] + ubiquinol-10 [mitochondrion] + 4 H+ [mitochondrial intermembrane space]
   Genes: G_100773563 and G_100761333 and G_100689361 and G_100762893 and G_100767451 and G_100689328 and G_100762129 and G_100766880 and G_100757306 and G_100754681 and G_100772543 and G_100754222 and G_100760870 and G_100773999 and G_103160345 and G_100766693 and G_100774095 and G_103162917 and G_100761076 and G_100770445 and G_100765445 and G_100768067 and G_100757431 and G_100768936 and G_100755007 and G_100770644 and G_100770742 and G_100756458 and G_100757242 and G_100752642 and G_100750797 and G_100757916 and G_100754039 and G_100764988 and G_100755890 and G_100757245 and G_100754444 and G_100766442 and G_100755602 and G_100764109 and G_100770579 and G_100768089 and G_100751523 and G_100759795 and G_100775032 and G_3979183 and G_3979184 and G_3979190 and G_3979178 and G_3979179 and G_3979180 and G_3979181 and G_100765100 and G_100759795 and G_100754223 and G_100770445 and G_100755520

4. inorganic diphosphatase (PPAm), EC 3.6.1.1
   h2o + diphosphate → H+ + 2 phosphate  (mitochondrion)
   Genes: G_100756805

5. Sn-Glycerol-3-Phosphate: (Acceptor) 2-Oxidoreductase (r0205)
   ubiquinone-10 [mitochondrion] + glycerol 3-phosphate [cytosol] → ubiquinol-10 [mitochondrion] + dihydroxyacetone phosphate [cytosol]
   Genes: G_100766128

6. thioredoxin reductase (NADPH) (TRDR), EC 1.6.4.5, 1.8.1.9
   H+ + NADPH + oxidized thioredoxin → NADP+ + reduced thioredoxin  (cytosol)
   Genes: G_100771594 or G_100770105

7. cytochrome c oxidase, mitochondrial Complex IV (CYOOm2), EC 1.9.3.1
   8 H+ [mitochondrion] + o2 [mitochondrion] + 4 ferrocytochrome c [mitochondrion] → 2 h2o [mitochondrion] + 4 ferricytochrome c [mitochondrion] + 4 H+ [mitochondrial intermembrane space]
   Genes: G_3979185 and G_3979186 and G_3979189 and G_100770670 and G_100757022 and G_100765757 and G_100768321 and G_100764001 and G_100757101 and (G_100766809 or G_100768457) and G_113837268 and G_103161269 and (G_100756540 or G_100767351) and (G_100764866 or G_100772782) and G_103158861 and (G_100756118 or G_100759281) and G_100755207 and G_100767292 and G_100764018 and G_100762701 and G_100761465 and G_100759549 and G_100766959 and G_100761903 and G_100756398 and G_100763079 and G_100772471 and G_100751499 and G_100758725 and G_100758878 and G_100768660 and G_100769017

8. ubiquinol-10 cytochrome c reductase, Complex III (CYOR_u10m)
   2 H+ [mitochondrion] + ubiquinol-10 [mitochondrion] + 2 ferricytochrome c [mitochondrion] → ubiquinone-10 [mitochondrion] + 2 ferrocytochrome c [mitochondrion] + 4 H+ [mitochondrial intermembrane space]
   Genes: (G_100766805 and G_100771461 and G_3979182 and G_100774773 and G_100768142 and G_100750822 and G_100759002 and G_100766032 and G_100763175 and G_100762374) or (G_100766805 and G_100771461 and G_3979182 and G_100774773 and G_100768142 and G_100750822 and G_100766032 and G_100759002 and G_100763175 and G_100762374)

9. cytochrome c oxidase, mitochondrial Complex IV (CYOOm3)
   7.92 H+ [mitochondrion] + o2 [mitochondrion] + 4 ferrocytochrome c [mitochondrion] → 1.96 h2o [mitochondrion] + 4 ferricytochrome c [mitochondrion] + 4 H+ [mitochondrial intermembrane space] + 0.02 superoxide anion [mitochondrion]
   Genes: G_3979185 and G_3979186 and G_3979189 and G_100770670 and G_100757022 and G_100765757 and G_100768321 and G_100764001 and G_100757101 and (G_100766809 or G_100768457) and G_113837268 and G_103161269 and (G_100756540 or G_100767351) and (G_100764866 or G_100772782) and G_103158861 and (G_100756118 or G_100759281) and G_100755207 and G_100767292 and G_100764018 and G_100762701 and G_100761465 and G_100759549 and G_100766959 and G_100761903 and G_100756398 and G_100763079 and G_100772471 and G_100751499 and G_100758725 and G_100758878 and G_100768660 and G_100769017

Genes: G_100770431, G_100763024, G_100760824, G_100766108, G_103162776, G_100762406, G_3979188, G_100774535, G_100772366, G_100771114, G_100752739, G_100754380, G_100771541, G_100766302, G_103160361, G_100757815, G_100769978, G_100756936, G_3979187, G_100770122, G_100754752, G_3979185, G_3979186, G_3979189, G_100770670, G_100757022, G_100765757, G_100768321, G_100764001, G_100757101, G_100766809, G_100768457, G_113837268, G_103161269, G_100756540, G_100767351, G_100764866, G_100772782, G_103158861, G_100756118, G_100759281, G_100755207, G_100767292, G_100764018, G_100762701, G_100761465, G_100759549, G_100766959, G_100761903, G_100756398, G_100763079, G_100772471, G_100751499, G_100758725, G_100758878, G_100768660, G_100769017, G_100766805, G_100771461, G_3979182, G_100774773, G_100768142, G_100750822, G_100759002, G_100766032, G_100763175, G_100762374, G_100763190, G_100753078, G_100758144, G_100773563, G_100761333, G_100689361, G_100762893, G_100767451, G_100689328, G_100762129, G_100766880, G_100757306, G_100754681, G_100772543, G_100754222, G_100760870, G_100773999, G_103160345, G_100766693, G_100774095, G_103162917, G_100761076, G_100770445, G_100765445, G_100768067, G_100757431, G_100768936, G_100755007, G_100770644, G_100770742, G_100756458, G_100757242, G_100752642, G_100750797, G_100757916, G_100754039, G_100764988, G_100755890, G_100757245, G_100754444, G_100766442, G_100755602, G_100764109, G_100770579, G_100768089, G_100751523, G_100759795, G_100775032, G_3979183, G_3979184, G_3979190, G_3979178, G_3979179, G_3979180, G_3979181, G_100765100, G_100754223, G_100755520, G_100756805, G_100766128, G_100771594, G_100770105